One subsystem of Lactobacillus kunkeei strain LAla (Tjmoutinho/Lactobacillus), a genome-scale metabolic model of Apilactobacillus kunkeei: 3 reactions and 3 genes.
The model file names no subsystems; reactions are grouped by the subsystem or pathway that their identifiers have in BiGG, VMH, KEGG or MetaCyc, so a group may be only a fragment of its pathway.

1. D-Glucitol:NAD+ 2-oxidoreductase, EC 1.1.1.124, 1.1.1.138, 1.1.1.14
   NAD + Sorbitol <-> NADH + H+ + D-Fructose  (cytosol)
   Genes: 148814_._9_._peg_._1387

2. ATP:D-fructose 1-phosphotransferase, EC 2.7.1.3
   ATP + D-Fructose <-> ADP + H+ + D-fructose-1-phosphate  (cytosol)
   Genes: 148814_._9_._peg_._1060

3. L-Rhamnulose-1-phosphate lactaldehyde-lyase, EC 4.1.2.19
   L-Rhamnulose 1-phosphate <-> Glycerone-phosphate + L-Lactaldehyde  (cytosol)
   Genes: 148814_._9_._peg_._196

Genes: 148814_._9_._peg_._1060, 148814_._9_._peg_._1387, 148814_._9_._peg_._196

Subsystem: Fructose and mannose metabolism